A KEGG organism pathway
Organism: Jeotgalibaca sp. MA1X17-3 (Prokaryotes > Bacteria > Bacilli > Jeotgalibaca)
Projected from a reference pathway through KEGG orthologs, so not all of it need apply to this organism.

[Reactions]
- 3-Methyl-2-oxobutanoic acid => L-Valine. L-Valine + 2-Oxoglutarate <=> 3-Methyl-2-oxobutanoic acid + L-Glutamate (R01214, EC 2.6.1.42). Catalysed by branched-chain amino acid aminotransferase: LZ578_05660.
- (S)-3-Methyl-2-oxopentanoic acid => L-Isoleucine. L-Isoleucine + 2-Oxoglutarate <=> (S)-3-Methyl-2-oxopentanoic acid + L-Glutamate (R02199, EC 2.6.1.42). Catalysed by branched-chain amino acid aminotransferase: LZ578_05660.
- L-Leucine <=> 4-Methyl-2-oxopentanoate. L-Leucine + 2-Oxoglutarate <=> 4-Methyl-2-oxopentanoate + L-Glutamate (R01090, EC 2.6.1.42). Catalysed by branched-chain amino acid aminotransferase: LZ578_05660.

Name of this pathway: Valine, leucine and isoleucine biosynthesis - Jeotgalibaca sp. MA1X17-3
KEGG pathway jem00290
Class: Metabolism > Amino acid metabolism
